One subsystem of MAG4 (Sahak212/metabolic_models), a genome-scale metabolic model of an organism or community that the file does not name: 25 reactions and 12 genes.

- ATP + D-Glucose -> H+ + ADP + D-glucose-6-phosphate in the cytosol. ATP:D-glucose 6-phosphotransferase (EC 2.7.1.1, 2.7.1.2), encoded by contig_2_141980_142921 or contig_4_1364954_1364022.
- D-glucose-6-phosphate <-> D-fructose-6-phosphate in the cytosol. D-glucose-6-phosphate aldose-ketose-isomerase (EC 5.3.1.9), encoded by contig_4_1361796_1360795.
- Glyceraldehyde3-phosphate + Sedoheptulose7-phosphate <-> D-fructose-6-phosphate + D-Erythrose4-phosphate in the cytosol. sedoheptulose-7-phosphate:D-glyceraldehyde-3-phosphate glyceronetransferase (EC 2.2.1.2), encoded by contig_4_1481992_1481342.
- beta-D-Glucose 6-phosphate <-> D-fructose-6-phosphate in the cytosol. beta-D-Glucose 6-phosphate ketol-isomerase (EC 5.3.1.9), encoded by contig_4_1361796_1360795.
- D-glucose-6-phosphate <-> beta-D-Glucose 6-phosphate in the cytosol. alpha-D-Glucose 6-phosphate ketol-isomerase (EC 5.3.1.9), encoded by contig_4_1361796_1360795.
- 2-Phospho-D-glycerate <-> H2O + Phosphoenolpyruvate in the cytosol. 2-phospho-D-glycerate hydro-lyase (phosphoenolpyruvate-forming) (EC 4.2.1.11), encoded by contig_4_1348375_1347137.
- H+ + ADP + Phosphoenolpyruvate -> Pyruvate + ATP in the cytosol. ATP:pyruvate 2-O-phosphotransferase (EC 2.7.1.40), encoded by contig_4_1035242_1033833.
- NAD + L-Lactate <-> H+ + Pyruvate + NADH in the cytosol. (S)-Lactate:NAD+ oxidoreductase (EC 1.1.1.27), encoded by contig_4_597085_596168.
- H+ + Phosphoenolpyruvate + GDP -> Pyruvate + GTP in the cytosol. GTP:pyruvate 2-O-phosphotransferase (EC 2.7.1.40), encoded by contig_4_1035242_1033833.
- H+ + Phosphoenolpyruvate + CDP -> Pyruvate + CTP in the cytosol. CTP:pyruvate 2-O-phosphotransferase (EC 2.7.1.40), encoded by contig_4_1035242_1033833.
- H+ + UDP + Phosphoenolpyruvate -> Pyruvate + UTP in the cytosol. UTP:pyruvate 2-O-phosphotransferase (EC 2.7.1.40), encoded by contig_4_1035242_1033833.
- H+ + Phosphoenolpyruvate + IDP -> Pyruvate + ITP in the cytosol. ITP:pyruvate 2-O-phosphotransferase (EC 2.7.1.40), encoded by contig_4_1035242_1033833.
- H+ + Phosphoenolpyruvate + dADP -> Pyruvate + dATP in the cytosol. dATP:pyruvate 2-O-phosphotransferase (EC 2.7.1.40), encoded by contig_4_1035242_1033833.
- H+ + Phosphoenolpyruvate + dGDP -> Pyruvate + dGTP in the cytosol. dGTP:pyruvate 2-O-phosphotransferase (EC 2.7.1.40), encoded by contig_4_1035242_1033833.
- H+ + Phosphoenolpyruvate + NDP -> Pyruvate + NTP in the cytosol. NTP:pyruvate O2-phosphotransferase (EC 2.7.1.40), encoded by contig_4_1035242_1033833.
- Phosphate + NAD + Glyceraldehyde3-phosphate <-> H+ + NADH + 1,3-Bisphospho-D-glycerate in the cytosol. D-Glyceraldehyde-3-phosphate:NAD+ oxidoreductase(phosphorylating) (EC 1.2.1.12), encoded by contig_3_16786_17793 or contig_4_1353583_1352564.
- ATP + 3-Phosphoglycerate <-> ADP + 1,3-Bisphospho-D-glycerate in the cytosol. ATP:3-phospho-D-glycerate 1-phosphotransferase (EC 2.7.2.3), encoded by contig_4_1352415_1351231.
- 2-Phospho-D-glycerate <-> 3-Phosphoglycerate in the cytosol. 2-Phospho-D-glycerate 2,3-phosphomutase (EC 5.4.2.12), encoded by contig_4_1350013_1348496.
- D-Ribulose5-phosphate <-> D-Xylulose5-phosphate in the cytosol. D-Ribulose-5-phosphate 3-epimerase (EC 5.1.3.1), encoded by contig_4_46277_45636.
- ATP + beta-D-Glucose -> H+ + ADP + beta-D-Glucose 6-phosphate in the cytosol. ATP:beta-D-glucose 6-phosphotransferase (EC 2.7.1.1, 2.7.1.2), encoded by contig_2_141980_142921 or contig_4_1364954_1364022.
- NAD + 3-Mercaptolactate <-> H+ + NADH + Mercaptopyruvate in the cytosol. 3-Mercaptolactate:NAD+ oxidoreductase (EC 1.1.1.27), encoded by contig_4_597085_596168.
- 3-Phospho-D-erythronate <-> H2O + Phosphoenol-4-deoxy-3-tetrulosonate in the cytosol. 3-Phospho-D-erythronate hydro-lyase (EC 4.2.1.11), encoded by contig_4_1348375_1347137.
- ATP + ALPHA-D-GLUCOSE -> H+ + ADP + 6-O-phosphonato-alpha-D-glucopyranose in the cytosol. ATP:alpha-D-glucose 6-phosphotransferase (EC 2.7.1.1, 2.7.1.2), encoded by contig_2_141980_142921 or contig_4_1364954_1364022.
- 6-O-phosphonato-alpha-D-glucopyranose <-> 6-O-phosphonato-beta-D-fructofuranose in the cytosol. alpha-D-Glucose 6-phosphate ketol-isomerase (EC 5.3.1.9), encoded by contig_4_1361796_1360795.
- L-ribulose-5-phosphate <-> L-Xylulose 5-phosphate in the cytosol. Ribulose Phosphate 3 Epimerase (EC 5.1.3.1), encoded by contig_4_46277_45636.

Subsystem: Bifidobacterium shunt